Phenylobacterium-zucineum (paromita98/RECONSTRUCTION-OF-GENOME-SCALE-METABOLIC-MODEL): pentose phosphate pathway (partial)
Organism: Phenylobacterium zucineum
11 reactions and 2 genes.

reaction | equation | compartment | EC | gene rule | PMID
D-Ribulose-5-phosphate 3-epimerase | D-Ribulose5-phosphate <=> D-Xylulose5-phosphate | cytosol | 5.1.3.1 | NC_011144_1_3961889_3961245 | -
D-Fructose 6-phosphate:D-glyceraldehyde-3-phosphate glycolaldehyde transferase | D-fructose-6-phosphate + Glyceraldehyde3-phosphate <=> D-Xylulose5-phosphate + D-Erythrose4-phosphate | cytosol | 2.2.1.1 | NC_011144_1_3618352_3620262 | -
Sedoheptulose-7-phosphate:D-glyceraldehyde-3-phosphate glycolaldehyde transferase | Glyceraldehyde3-phosphate + Sedoheptulose7-phosphate <=> ribose-5-phosphate + D-Xylulose5-phosphate | cytosol | 2.2.1.1 | NC_011144_1_3618352_3620262 | -
sedoheptulose-7-phosphate:D-glyceraldehyde-3-phosphate glycolaldehydetransferase | ribose-5-phosphate + Aminofructose 6-phosphate <=> Sedoheptulose7-phosphate + Iminoerythrose 4-phosphate | cytosol | 2.2.1.1 | NC_011144_1_3618352_3620262 | -
D-Sedoheptulose-7-phosphate:thiamin diphosphate glycolaldehydetransferase | TPP + Sedoheptulose7-phosphate <=> ribose-5-phosphate + 2-(1,2-Dihydroxyethyl)-TPP | cytosol | 2.2.1.1 | NC_011144_1_3618352_3620262 | -
D-xylulose-5-phosphate:thiamin diphosphate glycolaldehydetransferase | TPP + D-Xylulose5-phosphate <=> Glyceraldehyde3-phosphate + 2-(1,2-Dihydroxyethyl)-TPP | cytosol | 2.2.1.1 | NC_011144_1_3618352_3620262 | -
Sedoheptulose-7-phosphate:D-glyceraldehyde-3-phosphate glycolaldehyde transferase | Glyceraldehyde3-phosphate + Sedoheptulose7-phosphate <=> D-Xylulose5-phosphate + alpha-D-Ribose 5-phosphate | cytosol | 2.2.1.1 | NC_011144_1_3618352_3620262 | -
beta-D-Fructose 6-phosphate:D-glyceraldehyde-3-phosphate glycolaldehyde transferase | Glyceraldehyde3-phosphate + 6-O-phosphonato-beta-D-fructofuranose <=> D-Xylulose5-phosphate + D-Erythrose4-phosphate | cytosol | 2.2.1.1 | NC_011144_1_3618352_3620262 | -
sedoheptulose-7-phosphate:D-glyceraldehyde-3-phosphate glycolaldehydetransferase | Aminofructose 6-phosphate + alpha-D-Ribose 5-phosphate <=> Sedoheptulose7-phosphate + Iminoerythrose 4-phosphate | cytosol | 2.2.1.1 | NC_011144_1_3618352_3620262 | -
D-Sedoheptulose-7-phosphate:thiamin diphosphate glycolaldehydetransferase | TPP + Sedoheptulose7-phosphate <=> 2-(1,2-Dihydroxyethyl)-TPP + alpha-D-Ribose 5-phosphate | cytosol | 2.2.1.1 | NC_011144_1_3618352_3620262 | -
Ribulose Phosphate 3 Epimerase | L-ribulose-5-phosphate <=> L-Xylulose 5-phosphate | cytosol | 5.1.3.1 | NC_011144_1_3961889_3961245 | -

Genes: NC_011144_1_3618352_3620262, NC_011144_1_3961889_3961245